A KEGG organism pathway
Organism: Polynucleobacter wuianus (Prokaryotes > Bacteria > Betaproteobacteria > Polynucleobacter)
The steps and any description are KEGG's general ones. This genome's genes are matched to them by orthology.

## Reaction sequence 1
1. Acetyl-[acyl-carrier protein] + Malonyl-[acyl-carrier protein] => Acetoacetyl-[acp]. Acetyl-[acyl-carrier protein] + Malonyl-[acyl-carrier protein] <=> Acetoacetyl-[acp] + CO2 + Acyl-carrier protein (R04355, EC 2.3.1.179). Catalysed by 3-oxoacyl-[acyl-carrier-protein] synthase II: A8O14_02040.
2. Acetoacetyl-[acp] => (3R)-3-Hydroxybutanoyl-[acyl-carrier protein]. (3R)-3-Hydroxybutanoyl-[acyl-carrier protein] + NADP+ <=> Acetoacetyl-[acp] + NADPH + H+ (R04533, EC 1.1.1.100). Catalysed by 3-oxoacyl-[acyl-carrier protein] reductase: A8O14_01160, fabG (A8O14_02030), A8O14_05760.
3. (3R)-3-Hydroxybutanoyl-[acyl-carrier protein] => But-2-enoyl-[acyl-carrier protein]. (3R)-3-Hydroxybutanoyl-[acyl-carrier protein] <=> But-2-enoyl-[acyl-carrier protein] + H2O (R04428, EC 4.2.1.59). Catalysed by 3-hydroxyacyl-[acyl-carrier-protein] dehydratase: A8O14_02860.
4. But-2-enoyl-[acyl-carrier protein] => Butyryl-[acp]. Butyryl-[acp] + NAD+ <=> But-2-enoyl-[acyl-carrier protein] + NADH + H+ (R04429, EC 1.3.1.9). Catalysed by enoyl-[acyl-carrier protein] reductase I: A8O14_06735. Alternatively: Butyryl-[acp] + NADP+ <=> But-2-enoyl-[acyl-carrier protein] + NADPH + H+ (R04430, EC 1.3.1.10). Catalysed by enoyl-[acyl-carrier protein] reductase I: A8O14_06735.
5. Butyryl-[acp] + Malonyl-[acyl-carrier protein] => 3-Oxohexanoyl-[acp]. Butyryl-[acp] + Malonyl-[acyl-carrier protein] <=> 3-Oxohexanoyl-[acp] + CO2 + Acyl-carrier protein (R04952, EC 2.3.1.179). Catalysed by 3-oxoacyl-[acyl-carrier-protein] synthase II: A8O14_02040.
6. 3-Oxohexanoyl-[acp] => (3R)-3-Hydroxyhexanoyl-[acyl-carrier protein]. (3R)-3-Hydroxyhexanoyl-[acyl-carrier protein] + NADP+ <=> 3-Oxohexanoyl-[acp] + NADPH + H+ (R04953, EC 1.1.1.100). Catalysed by 3-oxoacyl-[acyl-carrier protein] reductase: A8O14_01160, fabG, A8O14_05760.
7. (3R)-3-Hydroxyhexanoyl-[acyl-carrier protein] => trans-Hex-2-enoyl-[acp]. (3R)-3-Hydroxyhexanoyl-[acyl-carrier protein] <=> trans-Hex-2-enoyl-[acp] + H2O (R04954, EC 4.2.1.59). Catalysed by 3-hydroxyacyl-[acyl-carrier-protein] dehydratase: A8O14_02860.
8. trans-Hex-2-enoyl-[acp] => Hexanoyl-[acp]. Hexanoyl-[acp] + NAD+ <=> trans-Hex-2-enoyl-[acp] + NADH + H+ (R04955, EC 1.3.1.9). Catalysed by enoyl-[acyl-carrier protein] reductase I: A8O14_06735. Alternatively: Hexanoyl-[acp] + NADP+ <=> trans-Hex-2-enoyl-[acp] + NADPH + H+ (R04956, EC 1.3.1.10). Catalysed by enoyl-[acyl-carrier protein] reductase I: A8O14_06735.
9. Hexanoyl-[acp] + Malonyl-[acyl-carrier protein] => 3-Oxooctanoyl-[acp]. Hexanoyl-[acp] + Malonyl-[acyl-carrier protein] <=> 3-Oxooctanoyl-[acp] + CO2 + Acyl-carrier protein (R04957, EC 2.3.1.179). Catalysed by 3-oxoacyl-[acyl-carrier-protein] synthase II: A8O14_02040.
10. 3-Oxooctanoyl-[acp] => (3R)-3-Hydroxyoctanoyl-[acyl-carrier protein]. (3R)-3-Hydroxyoctanoyl-[acyl-carrier protein] + NADP+ <=> 3-Oxooctanoyl-[acp] + NADPH + H+ (R04536, EC 1.1.1.100). Catalysed by 3-oxoacyl-[acyl-carrier protein] reductase: A8O14_01160, fabG, A8O14_05760.
11. (3R)-3-Hydroxyoctanoyl-[acyl-carrier protein] => trans-Oct-2-enoyl-[acp]. (3R)-3-Hydroxyoctanoyl-[acyl-carrier protein] <=> trans-Oct-2-enoyl-[acp] + H2O (R04537, EC 4.2.1.59). Catalysed by 3-hydroxyacyl-[acyl-carrier-protein] dehydratase: A8O14_02860.
12. trans-Oct-2-enoyl-[acp] => Octanoyl-[acp]. Octanoyl-[acp] + NAD+ <=> trans-Oct-2-enoyl-[acp] + NADH + H+ (R04958, EC 1.3.1.9). Catalysed by enoyl-[acyl-carrier protein] reductase I: A8O14_06735. Alternatively: Octanoyl-[acp] + NADP+ <=> trans-Oct-2-enoyl-[acp] + NADPH + H+ (R04959, EC 1.3.1.10). Catalysed by enoyl-[acyl-carrier protein] reductase I: A8O14_06735.
13. Octanoyl-[acp] + Malonyl-[acyl-carrier protein] => 3-Oxodecanoyl-[acp]. Octanoyl-[acp] + Malonyl-[acyl-carrier protein] <=> 3-Oxodecanoyl-[acp] + CO2 + Acyl-carrier protein (R04960, EC 2.3.1.179). Catalysed by 3-oxoacyl-[acyl-carrier-protein] synthase II: A8O14_02040.
14. 3-Oxodecanoyl-[acp] => (3R)-3-Hydroxydecanoyl-[acyl-carrier protein]. (3R)-3-Hydroxydecanoyl-[acyl-carrier protein] + NADP+ <=> 3-Oxodecanoyl-[acp] + NADPH (R04534, EC 1.1.1.100). Catalysed by 3-oxoacyl-[acyl-carrier protein] reductase: A8O14_01160, fabG, A8O14_05760.
15. (3R)-3-Hydroxydecanoyl-[acyl-carrier protein] => trans-Dec-2-enoyl-[acp]. (3R)-3-Hydroxydecanoyl-[acyl-carrier protein] <=> trans-Dec-2-enoyl-[acp] + H2O (R04535, EC 4.2.1.59). Catalysed by 3-hydroxyacyl-[acyl-carrier-protein] dehydratase: A8O14_02860.
16. trans-Dec-2-enoyl-[acp] => Decanoyl-[acp]. Decanoyl-[acp] + NAD+ <=> trans-Dec-2-enoyl-[acp] + NADH + H+ (R04961, EC 1.3.1.9). Catalysed by enoyl-[acyl-carrier protein] reductase I: A8O14_06735. Alternatively: Decanoyl-[acp] + NADP+ <=> trans-Dec-2-enoyl-[acp] + NADPH + H+ (R04962, EC 1.3.1.10). Catalysed by enoyl-[acyl-carrier protein] reductase I: A8O14_06735.
17. Decanoyl-[acp] + Malonyl-[acyl-carrier protein] => 3-Oxododecanoyl-[acp]. Decanoyl-[acp] + Malonyl-[acyl-carrier protein] <=> 3-Oxododecanoyl-[acp] + CO2 + Acyl-carrier protein (R04963, EC 2.3.1.179). Catalysed by 3-oxoacyl-[acyl-carrier-protein] synthase II: A8O14_02040.
18. 3-Oxododecanoyl-[acp] => (3R)-3-Hydroxydodecanoyl-[acyl-carrier protein]. (3R)-3-Hydroxydodecanoyl-[acyl-carrier protein] + NADP+ <=> 3-Oxododecanoyl-[acp] + NADPH + H+ (R04964, EC 1.1.1.100). Catalysed by 3-oxoacyl-[acyl-carrier protein] reductase: A8O14_01160, fabG, A8O14_05760.
19. (3R)-3-Hydroxydodecanoyl-[acyl-carrier protein] => trans-Dodec-2-enoyl-[acp]. (3R)-3-Hydroxydodecanoyl-[acyl-carrier protein] <=> trans-Dodec-2-enoyl-[acp] + H2O (R04965, EC 4.2.1.59). Catalysed by 3-hydroxyacyl-[acyl-carrier-protein] dehydratase: A8O14_02860.
20. trans-Dodec-2-enoyl-[acp] => Dodecanoyl-[acyl-carrier protein]. Dodecanoyl-[acyl-carrier protein] + NAD+ <=> trans-Dodec-2-enoyl-[acp] + NADH + H+ (R04724, EC 1.3.1.9). Catalysed by enoyl-[acyl-carrier protein] reductase I: A8O14_06735. Alternatively: Dodecanoyl-[acyl-carrier protein] + NADP+ <=> trans-Dodec-2-enoyl-[acp] + NADPH + H+ (R04725, EC 1.3.1.10). Catalysed by enoyl-[acyl-carrier protein] reductase I: A8O14_06735.
21. Dodecanoyl-[acyl-carrier protein] + Malonyl-[acyl-carrier protein] => 3-Oxotetradecanoyl-[acp]. Dodecanoyl-[acyl-carrier protein] + Malonyl-[acyl-carrier protein] <=> 3-Oxotetradecanoyl-[acp] + CO2 + Acyl-carrier protein (R04726, EC 2.3.1.179). Catalysed by 3-oxoacyl-[acyl-carrier-protein] synthase II: A8O14_02040.
22. 3-Oxotetradecanoyl-[acp] => (3R)-3-Hydroxytetradecanoyl-[acyl-carrier protein]. (3R)-3-Hydroxytetradecanoyl-[acyl-carrier protein] + NADP+ <=> 3-Oxotetradecanoyl-[acp] + NADPH + H+ (R04566, EC 1.1.1.100). Catalysed by 3-oxoacyl-[acyl-carrier protein] reductase: A8O14_01160, fabG, A8O14_05760.
23. (3R)-3-Hydroxytetradecanoyl-[acyl-carrier protein] => trans-Tetradec-2-enoyl-[acp]. (3R)-3-Hydroxytetradecanoyl-[acyl-carrier protein] <=> trans-Tetradec-2-enoyl-[acp] + H2O (R04568, EC 4.2.1.59). Catalysed by 3-hydroxyacyl-[acyl-carrier-protein] dehydratase: A8O14_02860.
24. trans-Tetradec-2-enoyl-[acp] => Tetradecanoyl-[acp]. Tetradecanoyl-[acp] + NAD+ <=> trans-Tetradec-2-enoyl-[acp] + NADH + H+ (R04966, EC 1.3.1.9). Catalysed by enoyl-[acyl-carrier protein] reductase I: A8O14_06735. Alternatively: Tetradecanoyl-[acp] + NADP+ <=> trans-Tetradec-2-enoyl-[acp] + NADPH + H+ (R04967, EC 1.3.1.10). Catalysed by enoyl-[acyl-carrier protein] reductase I: A8O14_06735.
25. Tetradecanoyl-[acp] + Malonyl-[acyl-carrier protein] => 3-Oxohexadecanoyl-[acp]. Tetradecanoyl-[acp] + Malonyl-[acyl-carrier protein] <=> 3-Oxohexadecanoyl-[acp] + CO2 + Acyl-carrier protein (R04968, EC 2.3.1.179). Catalysed by 3-oxoacyl-[acyl-carrier-protein] synthase II: A8O14_02040.
26. 3-Oxohexadecanoyl-[acp] => (3R)-3-Hydroxypalmitoyl-[acyl-carrier protein]. (3R)-3-Hydroxypalmitoyl-[acyl-carrier protein] + NADP+ <=> 3-Oxohexadecanoyl-[acp] + NADPH + H+ (R04543, EC 1.1.1.100). Catalysed by 3-oxoacyl-[acyl-carrier protein] reductase: A8O14_01160, fabG, A8O14_05760.
27. (3R)-3-Hydroxypalmitoyl-[acyl-carrier protein] => trans-Hexadec-2-enoyl-[acp]. (3R)-3-Hydroxypalmitoyl-[acyl-carrier protein] <=> trans-Hexadec-2-enoyl-[acp] + H2O (R04544, EC 4.2.1.59). Catalysed by 3-hydroxyacyl-[acyl-carrier-protein] dehydratase: A8O14_02860.
28. trans-Hexadec-2-enoyl-[acp] => Hexadecanoyl-[acp]. Hexadecanoyl-[acp] + NAD+ <=> trans-Hexadec-2-enoyl-[acp] + NADH + H+ (R04969, EC 1.3.1.9). Catalysed by enoyl-[acyl-carrier protein] reductase I: A8O14_06735. Alternatively: Hexadecanoyl-[acp] + NADP+ <=> trans-Hexadec-2-enoyl-[acp] + NADPH + H+ (R04970, EC 1.3.1.10). Catalysed by enoyl-[acyl-carrier protein] reductase I: A8O14_06735.

## Reaction sequence 2 (genes listed for only part of it)
1. Acetyl-CoA => Malonyl-CoA. ATP + Acetyl-CoA + HCO3- <=> ADP + Orthophosphate + Malonyl-CoA (R00742, EC 6.4.1.2). Catalysed by acetyl-CoA carboxylase, biotin carboxylase subunit: A8O14_01135; acetyl-CoA carboxylase carboxyl transferase subunit alpha: A8O14_05705; acetyl-CoA carboxylase carboxyl transferase subunit beta: A8O14_04375; acetyl-CoA carboxylase biotin carboxyl carrier protein: A8O14_01140.
2. Malonyl-CoA => Malonyl-[acyl-carrier protein]. Malonyl-CoA + Acyl-carrier protein <=> CoA + Malonyl-[acyl-carrier protein] (R01626, EC 2.3.1.39). Catalysed by [acyl-carrier-protein] S-malonyltransferase: A8O14_02025.
3. From the substrate of step 1: Acetyl-CoA => Acetyl-[acyl-carrier protein]. Reaction R01624. No gene is listed for this step.
4. Acetyl-[acyl-carrier protein] + Malonyl-[acyl-carrier protein] => Acetoacetyl-[acp]. Reaction R04355 (A8O14_02040), as in step 1 of reaction sequence 1.
- Alternative to steps 3-4: Acetyl-CoA + Malonyl-[acyl-carrier protein] => Acetoacetyl-[acp]. Acetyl-CoA + Malonyl-[acyl-carrier protein] <=> Acetoacetyl-[acp] + CoA + CO2 (R10707, EC 2.3.1.180). Catalysed by 3-oxoacyl-[acyl-carrier-protein] synthase III: A8O14_02020.

## Further reactions
- Palmitoyl-CoA => trans-Hexadec-2-enoyl-CoA. Palmitoyl-CoA + FAD <=> trans-Hexadec-2-enoyl-CoA + FADH2 (R01279, EC 1.3.8.7). Catalysed by acyl-CoA dehydrogenase: A8O14_03180.
- trans-Hexadec-2-enoyl-CoA <=> (S)-3-Hydroxyhexadecanoyl-CoA. (S)-3-Hydroxyhexadecanoyl-CoA <=> trans-Hexadec-2-enoyl-CoA + H2O (R04738, EC 4.2.1.17). Catalysed by enoyl-CoA hydratase: A8O14_00835.
- Tetradecanoyl-CoA => trans-Tetradec-2-enoyl-CoA. Tetradecanoyl-CoA + FAD <=> trans-Tetradec-2-enoyl-CoA + FADH2 (R03990, EC 1.3.8.7). Catalysed by acyl-CoA dehydrogenase: A8O14_03180.
- trans-Tetradec-2-enoyl-CoA <=> (S)-3-Hydroxytetradecanoyl-CoA. (S)-3-Hydroxytetradecanoyl-CoA <=> trans-Tetradec-2-enoyl-CoA + H2O (R04740, EC 4.2.1.17). Catalysed by enoyl-CoA hydratase: A8O14_00835.
- Lauroyl-CoA => 2-trans-Dodecenoyl-CoA. Lauroyl-CoA + FAD <=> 2-trans-Dodecenoyl-CoA + FADH2 (R03857, EC 1.3.8.7). Catalysed by acyl-CoA dehydrogenase: A8O14_03180.
- 2-trans-Dodecenoyl-CoA <=> (S)-3-Hydroxydodecanoyl-CoA. (S)-3-Hydroxydodecanoyl-CoA <=> 2-trans-Dodecenoyl-CoA + H2O (R04170, EC 4.2.1.17). Catalysed by enoyl-CoA hydratase: A8O14_00835.
- Decanoyl-CoA => trans-Dec-2-enoyl-CoA. Decanoyl-CoA + FAD <=> trans-Dec-2-enoyl-CoA + FADH2 (R04754, EC 1.3.8.7). Catalysed by acyl-CoA dehydrogenase: A8O14_03180.
- trans-Dec-2-enoyl-CoA <=> (S)-Hydroxydecanoyl-CoA. (S)-Hydroxydecanoyl-CoA <=> trans-Dec-2-enoyl-CoA + H2O (R04744, EC 4.2.1.17). Catalysed by enoyl-CoA hydratase: A8O14_00835.
- Octanoyl-CoA => trans-Oct-2-enoyl-CoA. Octanoyl-CoA + FAD <=> trans-Oct-2-enoyl-CoA + FADH2 (R03777, EC 1.3.8.7). Catalysed by acyl-CoA dehydrogenase: A8O14_03180.
- trans-Oct-2-enoyl-CoA <=> (S)-3-Hydroxyoctanoyl-CoA. (S)-3-Hydroxyoctanoyl-CoA <=> trans-Oct-2-enoyl-CoA + H2O (R04746, EC 4.2.1.17). Catalysed by enoyl-CoA hydratase: A8O14_00835.
- Hexanoyl-CoA => trans-Hex-2-enoyl-CoA. Hexanoyl-CoA + FAD <=> trans-Hex-2-enoyl-CoA + FADH2 (R04751, EC 1.3.8.7). Catalysed by acyl-CoA dehydrogenase: A8O14_03180.
- trans-Hex-2-enoyl-CoA <=> (S)-Hydroxyhexanoyl-CoA. (S)-Hydroxyhexanoyl-CoA <=> trans-Hex-2-enoyl-CoA + H2O (R04749, EC 4.2.1.17). Catalysed by enoyl-CoA hydratase: A8O14_00835.
- 3-Oxohexanoyl-CoA <=> Butanoyl-CoA + Acetyl-CoA. Acetyl-CoA + Butanoyl-CoA <=> CoA + 3-Oxohexanoyl-CoA (R01177, EC 2.3.1.9). Catalysed by acetyl-CoA C-acetyltransferase: A8O14_02305, A8O14_05405.
- Butanoyl-CoA <=> Crotonoyl-CoA. Butanoyl-CoA + FAD <=> FADH2 + Crotonoyl-CoA (R01175, EC 1.3.8.7). Catalysed by acyl-CoA dehydrogenase: A8O14_03180.
- Crotonoyl-CoA <=> (S)-3-Hydroxybutanoyl-CoA. (S)-3-Hydroxybutanoyl-CoA <=> Crotonoyl-CoA + H2O (R03026, EC 4.2.1.17). Catalysed by enoyl-CoA hydratase: A8O14_00835.
- Acetoacetyl-CoA <=> Acetyl-CoA. 2 Acetyl-CoA <=> CoA + Acetoacetyl-CoA (R00238, EC 2.3.1.9). Catalysed by acetyl-CoA C-acetyltransferase: A8O14_02305, A8O14_05405.
- Hexadecanoic acid => Palmitoyl-CoA. ATP + Hexadecanoic acid + CoA <=> AMP + Palmitoyl-CoA + Diphosphate (R01280, EC 6.2.1.3). Catalysed by long-chain-fatty-acid---CoA ligase: A8O14_05635.
- Hexadecanoyl-[acp] => 3-Oxostearoyl-[acp]. Hexadecanoyl-[acp] + Malonyl-[acyl-carrier protein] <=> 3-Oxostearoyl-[acp] + Acyl-carrier protein + CO2 (R07762, EC 2.3.1.179). Catalysed by 3-oxoacyl-[acyl-carrier-protein] synthase II: A8O14_02040.
- 3-Oxostearoyl-[acp] => (3R)-3-Hydroxyoctadecanoyl-[acyl-carrier protein]. 3-Oxostearoyl-[acp] + NADPH + H+ <=> (3R)-3-Hydroxyoctadecanoyl-[acyl-carrier protein] + NADP+ (R07763, EC 1.1.1.100). Catalysed by 3-oxoacyl-[acyl-carrier protein] reductase: A8O14_01160, fabG, A8O14_05760.
- (3R)-3-Hydroxyoctadecanoyl-[acyl-carrier protein] => (2E)-Octadecenoyl-[acp]. (3R)-3-Hydroxyoctadecanoyl-[acyl-carrier protein] <=> (2E)-Octadecenoyl-[acp] + H2O (R07764, EC 2.3.1.-, 4.2.1.-). Catalysed by 3-hydroxyacyl-[acyl-carrier-protein] dehydratase: A8O14_02860.
- (2E)-Octadecenoyl-[acp] => Octadecanoyl-[acyl-carrier protein]. (2E)-Octadecenoyl-[acp] + NADH + H+ <=> Octadecanoyl-[acyl-carrier protein] + NAD+ (R07765, EC 1.3.1.9). Catalysed by enoyl-[acyl-carrier protein] reductase I: A8O14_06735.
- Links Stearoyl-CoA and Oleoyl-CoA. Stearoyl-CoA + 2 Ferrocytochrome b5 + Oxygen + 2 H+ <=> Oleoyl-CoA + 2 Ferricytochrome b5 + 2 H2O (R02222, EC 1.14.19.1). Catalysed by stearoyl-CoA desaturase (Delta-9 desaturase): A8O14_09650.

The pathway described above: Fatty acid metabolism - Polynucleobacter wuianus
KEGG pathway pwu01212
Class: Pathway map

## Modules complete in this genome
- beta-Oxidation, acyl-CoA synthesis (M00086)
- Fatty acid biosynthesis, initiation (M00082)
- Fatty acid biosynthesis, elongation (M00083)
